One subsystem of bin2.mdl (vicru93/Community-scale-metabolic-modelling-in-AD), a genome-scale metabolic model of an organism or community that the file does not name: 7 reactions and 9 genes.
The model file names no subsystems; reactions are grouped by the subsystem or pathway that their identifiers have in BiGG, VMH, KEGG or MetaCyc, so a group may be only a fragment of its pathway.

1. N-Acetyl-D-glucosamine-6-phosphate amidohydrolase, EC 3.5.1.25
   H2O + N-Acetyl-D-glucosamine 6-phosphate <-> Acetate + D-Glucosamine phosphate  (cytosol)
   Genes: bin2.fa_assembly.RAST.CDS.395_mRNA and bin2.fa_assembly.RAST.CDS.395

2. D-glucosamine-6-phosphate aminohydrolase (ketol isomerizing), EC 3.5.99.6
   H2O + D-Glucosamine phosphate -> NH3 + D-fructose-6-phosphate  (cytosol)
   Genes: bin2.fa_assembly.RAST.CDS.1807 and bin2.fa_assembly.RAST.CDS.1807_mRNA

3. D-Glucosamine 1-phosphate 1,6-phosphomutase, EC 5.4.2.10
   D-Glucosamine1-phosphate <-> D-Glucosamine phosphate  (cytosol)
   Genes: bin2.fa_assembly.RAST.CDS.833

4. UDP-N-acetylmuramate:NADP+ oxidoreductase, EC 1.3.1.98, 1.1.1.158
   NADP + UDP-MurNAc <-> NADPH + H+ + UDP-N-acetylglucosamine enolpyruvate  (cytosol)
   Genes: (bin2.fa_assembly.RAST.CDS.733 and bin2.fa_assembly.RAST.CDS.733_mRNA) or bin2.fa_assembly.RAST.CDS.733

5. N-Acetyl-D-glucosamine 1-phosphate 1,6-phosphomutase, EC 5.4.2.3
   N-Acetyl-D-glucosamine 6-phosphate -> N-Acetyl-D-glucosamine1-phosphate  (cytosol)

6. UTP:N-acetyl-alpha-D-glucosamine-1-phosphate uridylyltransferase, EC 2.7.7.23
   UTP + N-Acetyl-D-glucosamine1-phosphate -> PPi + UDP-N-acetylglucosamine  (cytosol)

7. Phosphoenolpyruvate:UDP-N-acetyl-D-glucosamine 1-carboxyvinyl-transferase, EC 2.5.1.7
   UDP-N-acetylglucosamine + Phosphoenolpyruvate -> Phosphate + UDP-N-acetylglucosamine enolpyruvate  (cytosol)
   Genes: bin2.fa_assembly.RAST.CDS.419_mRNA and bin2.fa_assembly.RAST.CDS.419

Subsystem: Amino sugar and nucleotide sugar metabolism